# De Novo Triacylglycerol Biosynthesis TG(a-21:0/i-18:0/i-15:0) (PW148259)

Organism: Mus musculus
Category: Metabolic
Propagated by homology from PW039485

## Description
A triglyceride (TG, triacylglycerol, TAG, or triacylglyceride) is an ester derived from glycerol and three fatty acids. Triglycerides are the main constituents of body fat in humans and other animals, as well as vegetable fat. They are also present in the blood to enable the bidirectional transference of adipose fat and blood glucose from the liver, and are a major component of human skin oils. (Wikipedia) De novo biosynthesis of triglycerides is also known as the phosphatidic acid pathway, and it is mainly associated with the liver and adipose tissue. All membrane-localized enzymes are coloured dark green in the image. First, dihydroxyacetone phosphate (or glycerone phosphate) from glycolysis is used by the cytosolic enzyme glycerol-3-phosphate dehydrogenase [NAD(+)] to synthesize sn-glycerol 3-phosphate. Second, the mitochondrial outer membrane enzyme glycerol-3-phosphate acyltransferase esterifies an acyl-group to the sn-1 position of sn-glycerol 3-phosphate to form 1-acyl-sn-glycerol 3-phosphate (lysophosphatidic acid or LPA). The next three steps are localized to the endoplasmic reticulum membrane. The enzyme 1-acyl-sn-glycerol-3-phosphate acyltransferase converts LPA into phosphatidic acid (1,2-diacyl-sn-glycerol 3-phosphate) by esterifying an acyl-group to the sn-2 position of the glycerol backbone. Next, magnesium-dependent phosphatidate phosphatase catalyzes the conversion of phosphatidic acid into diacylglycerol. Last, the enzyme diacylglycerol O-acyltransferase synthesizes triacylglycerol from diacylglycerol and a fatty acyl-CoA.

## Reactions among these elements
1. Dihydroxyacetone phosphate + NADH => Glycerol 3-phosphate + NAD; catalyst: Glycerol-3-phosphate dehydrogenase [NAD(+)], cytoplasmic (Gpd1)
2. Anteisoheneicosanoyl-CoA + Glycerol 3-phosphate => Coenzyme A + LysoPA(a-21:0/0:0); catalyst: Glycerol-3-phosphate acyltransferase (Gpam)
3. LysoPA(a-21:0/0:0) + Isooctadecanoyl-CoA => Coenzyme A + PA(a-21:0/i-18:0); catalyst: 1-Acyl-sn-glycerol-3-phosphate acyltransferase (Agpat2)
4. PA(a-21:0/i-18:0) + Water => DG(a-21:0/i-18:0/0:0) + Phosphate; catalyst: Phosphatidate phosphatase (Lpin1)
5. DG(a-21:0/i-18:0/0:0) + Isopentadecanoyl-CoA => TG(a-21:0/i-18:0/i-15:0) + Coenzyme A; catalyst: Diacylglycerol O-acyltransferase

## Proteins
Glycerol-3-phosphate dehydrogenase [NAD(+)], cytoplasmic (Gpd1, P13707)

## Metabolites
Anteisoheneicosanoyl-CoA; Coenzyme A; DG(a-21:0/i-18:0/0:0); Dihydroxyacetone phosphate; Glycerol 3-phosphate; Hydrogen Ion; Isooctadecanoyl-CoA; Isopentadecanoyl-CoA; LysoPA(a-21:0/0:0); NAD; NADH; PA(a-21:0/i-18:0); Phosphate; TG(a-21:0/i-18:0/i-15:0); Water